KBase model GCF_001051995.2: genome-scale metabolic model of Thauera humireducens

The model has 1146 reactions, 1067 metabolites and 870 genes. Metabolites by compartment: cytosol 974, extracellular space 93.
The model file names no subsystems; reactions are grouped by the subsystem or pathway that their identifiers have in BiGG, VMH, KEGG or MetaCyc, so a group may be only a fragment of its pathway.

Subsystems (reactions, genes):
- Reactions with no subsystem: 217, 229
- Exchange and demand reactions: 96, 0
- Glycerophospholipid metabolism: 61, 13
- Transport: 58, 56
- Purine metabolism: 52, 51
- Porphyrin and chlorophyll metabolism: 37, 28
- Pyrimidine metabolism: 32, 32
- Transport, Inner Membrane: 31, 56
- Fatty acid biosynthesis: 29, 35
- Glycine, serine and threonine metabolism: 22, 26
- Glycolysis / Gluconeogenesis: 21, 34
- Arginine and proline metabolism: 20, 17
- Phenylalanine, tyrosine and tryptophan biosynthesis: 19, 21
- Fatty acid elongation: 18, 22
- Lipopolysaccharide biosynthesis: 18, 11
- Glyoxylate and dicarboxylate metabolism: 17, 23
- Valine, leucine and isoleucine degradation: 15, 34
- Ubiquinone and other terpenoid-quinone biosynthesis: 15, 19
- Cysteine and methionine metabolism: 14, 13
- Folate biosynthesis: 13, 9
- Alanine, aspartate and glutamate metabolism: 13, 24
- Pantothenate and CoA biosynthesis: 12, 11
- Histidine metabolism: 12, 18
- Terpenoid backbone biosynthesis: 12, 9
- Inorganic Ion Transport and Metabolism: 12, 17
- Citrate cycle (TCA cycle): 11, 9
- Nicotinate and nicotinamide metabolism: 11, 12
- Oxidative Phosphorylation: 10, 26
- Lysine biosynthesis: 10, 8
- Lipopolysaccharide Biosynthesis / Recycling: 10, 0
- Riboflavin metabolism: 9, 7
- Valine, leucine and isoleucine biosynthesis: 9, 9
- Amino sugar and nucleotide sugar metabolism: 8, 8
- Pyruvate metabolism: 8, 11
- Peptidoglycan biosynthesis: 7, 4
- One carbon pool by folate: 7, 5
- Fatty Acid Degradation: 7, 27
- Cofactor and Prosthetic Group Biosynthesis: 6, 11
- Streptomycin biosynthesis: 6, 8
- Vitamin B6 metabolism: 6, 7
- Methane metabolism: 6, 8
- Pentose phosphate pathway: 6, 9
- Propanoate metabolism: 6, 7
- Glutathione metabolism: 5, 7
- Phenylalanine metabolism: 5, 12
- Thiamine metabolism: 5, 5
- Nitrogen metabolism: 5, 8
- Starch and sucrose metabolism: 4, 2
- Carbon fixation in photosynthetic organisms: 4, 8
- Sulfur metabolism: 4, 4
- beta-Alanine metabolism: 4, 16
- Biotin metabolism: 4, 4
- Alternate Carbon Metabolism: 4, 4
- Lysine degradation: 3, 8
- Carotenoid biosynthesis: 3, 2
- Ascorbate and aldarate metabolism: 3, 2
- Taurine and hypotaurine metabolism: 3, 4
- D-Alanine metabolism: 3, 2
- Butanoate metabolism: 3, 16
- Fructose and mannose metabolism: 3, 4
- D-Glutamine and D-glutamate metabolism: 3, 3
- Transport, extracellular: 3, 3
- Benzoate degradation: 2, 2
- Cysteine Metabolism: 2, 7
- Transport, Vacuolar: 2, 2
- Inositol phosphate metabolism: 2, 2
- Galactose metabolism: 2, 4
- superpathway of chorismate metabolism: 2, 2
- Citric Acid Cycle: 2, 4
- Lipid A-core biosynthesis (E. coli K-12): 2, 1
- adenosylcobalamin biosynthesis II (aerobic): 2, 1
- long-chain fatty acid activation: 2, 13
- Valine, leucine, and isoleucine metabolism: 2, 4
- Glycerolipid metabolism: 2, 6
- Biosynthesis of siderophore group nonribosomal peptides: 1, 2
- superpathway of (Kdo)2-lipid A biosynthesis: 1, 1
- (aminomethyl)phosphonate degradation: 1, 1
- Purine and Pyrimidine Biosynthesis: 1, 1
- Cyanoamino acid metabolism: 1, 1
- Butirosin and neomycin biosynthesis: 1, 1
- Teichoic acid biosynthesis: 1, 2
- superpathway of phospholipid biosynthesis I (bacteria): 1, 2
- Peptidoglycan Metabolism: 1, 1
- Aminobenzoate degradation: 1, 1
- Pentose and glucuronate interconversions: 1, 1
- superoxide radicals degradation: 1, 2
- Oxidoreduction of electron transfer metabolites: 1, 15
- rubber biosynthesis: 1, 1
- Alanine and Aspartate Metabolism: 1, 3
- Lipids: 1, 4
- ATP biosynthesis: 1, 6
- acetoin degradation: 1, 2
- ophiobolin F biosynthesis: 1, 2
- aerobic respiration I (cytochrome c): 1, 4
- Quinone Biosynthesis: 1, 2
- Selenocompound metabolism: 1, 1
- pyruvate fermentation to hexanol (engineered): 1, 4
- Synthesis and degradation of ketone bodies: 1, 1
- Carbon fixation pathways in prokaryotes: 1, 4
- superpathway of cytosolic glycolysis (plants), pyruvate dehydrogenase and TCA cycle: 1, 3
- Channel-type facilitator: 1, 4
- Styrene degradation: 1, 1
- Carbohydrates and related molecules: 1, 1
- Nucleotide Metabolism: 1, 1
- superpathway of histidine, purine, and pyrimidine biosynthesis: 1, 1
- Transport, Outer Membrane Porin: 1, 2
- Tryptophan metabolism: 1, 1
- Respiration: 1, 1
- sedoheptulose bisphosphate bypass: 1, 1
- Alternate Carbon: 1, 1
- superpathway of purine nucleotides de novo biosynthesis II: 1, 1
- beta-alanine biosynthesis II: 1, 1
- Fatty acid activation: 1, 13
- Fatty acid synthesis: 1, 0
- L-isoleucine degradation I: 1, 0
- L-lysine biosynthesis I: 1, 0

Biomass reaction GramNegativeBiomass auto biomass: 35.5403 H2O + 40.1102 ATP + 0.00309647 NAD + 0.00309647 NADP + 0.00309647 CoA + 0.00309647 FAD + 0.00309647 Pyridoxal phosphate + 0.00309647 S-Adenosyl-L-methionine + 0.219088 L-Glutamate + 0.00309647 Heme + 0.00309647 Mn2+ + 0.50987 Glycine + 0.00309647 Zn2+ + 0.427934 L-Alanine + 0.135407 GTP + 0.285438 L-Lysine + 0.200831 L-Aspartate + 0.00309647 GSH + 0.00309647 Sulfate + 0.246697 L-Arginine + 0.0841036 CTP + 0.219088 L-Glutamine + 0.179456 L-Serine + 0.00309647 TPP + 0.00309647 Cu2+ + 0.127801 L-Methionine + 0.0908319 UTP + 0.00309647 Ca2+ + 0.0472019 L-Tryptophan + 0.154519 L-Phenylalanine + 0.120677 L-Tyrosine + 0.0761465 L-Cysteine + 0.00309647 Tetrahydrofolate + 0.00309647 Cl- + 0.375389 L-Leucine + 0.0107641 dATP + 0.00309647 Putrescine + 0.0792636 L-Histidine + 0.184355 L-Proline + 0.200831 L-Asparagine + 0.00309647 Co2+ + 0.352233 L-Valine + 0.211073 L-Threonine + 0.00309647 Calomide + 0.00309647 10-Formyltetrahydrofolate + 0.00309647 K+ + 0.00309647 Riboflavin + 0.0212718 dGTP + 0.00309647 Mg + 0.00309647 Spermidine + 0.241799 L-Isoleucine + 0.00309647 5-Methyltetrahydrofolate + 0.0212718 dCTP + 0.0107641 TTP + 0.00309647 Siroheme + 0.0250106 Bactoprenyl diphosphate + 0.00309647 Fe2+ + 0.00309647 fe3 + 0.00309647 ACP + 0.00309647 2-Demethylmenaquinone 8 + 0.0250106 core oligosaccharide lipid A + 0.00309647 Menaquinone 8 + 0.010648 phosphatidylethanolamine dioctadecanoyl + 0.010648 Phosphatidylglycerol dioctadecanoyl + 0.00309647 Ubiquinone-8 + 0.0250106 Peptidoglycan polymer (n subunits) + 0.010648 Diisoheptadecanoylphosphatidylethanolamine + 0.010648 Dianteisoheptadecanoylphosphatidylethanolamine + 0.010648 Diisoheptadecanoylphosphatidylglycerol + 0.010648 Dianteisoheptadecanoylphosphatidylglycerol + 0.010648 Stearoylcardiolipin (B. subtilis) + 0.010648 Isoheptadecanoylcardiolipin (B. subtilis) + 0.010648 Anteisoheptadecanoylcardiolipin (B. subtilis) + Protein biosynthesis + DNA replication + RNA transcription => 40 ADP + 39.9969 Phosphate + 0.48459 PPi + 40 H+ + 0.00309647 Dimethylbenzimidazole + 0.00309647 Cobinamide + Biomass + 0.00309647 apo-ACP + 0.0250106 Peptidoglycan polymer (n-1 subunits)